A KEGG organism pathway
Organism: Sphingobacterium sp. R2 (Prokaryotes > Bacteria > Bacteroidota > Sphingobacterium)
Genes are placed on KEGG's reference pathway by orthology. The organism may not use every step.
Only part of this genome's gene assignments is listed here.

Genes:
  glyA (VXM68_09250): glycine hydroxymethyltransferase [K00600; EC 2.1.2.1]

Name of this pathway: Folate transport and metabolism - Sphingobacterium sp. R2
KEGG pathway sprz04981
Class: Organismal Systems > Digestive system
